EMBL GEMs Succiniclasticum ruminis DSM 9236: genome-scale metabolic model of Succiniclasticum ruminis DSM 9236
Built automatically with CarveMe from the RefSeq genome (Machado et al. 2018, PMID 30192979).

The model has 1098 reactions, 869 metabolites and 485 genes. Metabolites by compartment: cytosol 664, periplasm 108, extracellular space 97.
The model file names no subsystems; reactions are grouped by the subsystem or pathway that their identifiers have in BiGG, VMH, KEGG or MetaCyc, so a group may be only a fragment of its pathway.

Subsystems (reactions, genes):
- Exchange and demand reactions: 97, 0
- Cell Envelope Biosynthesis: 92, 31
- Cofactor and Prosthetic Group Biosynthesis: 91, 67
- Glycerophospholipid metabolism: 79, 8
- Nucleotide Salvage Pathway: 75, 31
- Transport, Inner Membrane: 66, 35
- Lipopolysaccharide Biosynthesis / Recycling: 60, 22
- Transport: 53, 52
- Alternate Carbon Metabolism: 47, 36
- Membrane Lipid Metabolism: 30, 9
- Arginine and proline metabolism: 28, 20
- Transport, extracellular: 25, 13
- Transport, Outer Membrane Porin: 23, 0
- Purine and Pyrimidine Biosynthesis: 22, 26
- Tyrosine, Tryptophan, and Phenylalanine Metabolism: 18, 22
- Glycolysis / Gluconeogenesis: 17, 17
- Valine, leucine, and isoleucine metabolism: 13, 12
- Threonine and Lysine Metabolism: 13, 13
- Inorganic Ion Transport and Metabolism: 12, 11
- Histidine metabolism: 11, 11
- Murein Recycling: 10, 3
- Methionine Metabolism: 10, 6
- Reactions with no subsystem: 10, 11
- Folate Metabolism: 10, 6
- Membrane Metabolism: 9, 0
- Transport, Outer Membrane: 8, 5
- Pentose phosphate pathway: 7, 6
- 4 hydroxyphenylacetate catabolism: 6, 1
- Alanine and Aspartate Metabolism: 6, 4
- Energy Metabolism: 6, 4
- Lipids: 5, 4
- Glycine and Serine Metabolism: 5, 4
- Pyruvate metabolism: 5, 3
- Glutamate metabolism: 5, 4
- Vitamins and Cofactor Biosynthesis: 5, 3
- Amino acids and related molecules: 5, 5
- Anaplerotic Reactions: 5, 4
- Nucleotide Metabolism: 4, 5
- Methylglyoxal Metabolism: 4, 3
- Cysteine Metabolism: 4, 5
- Citric Acid Cycle: 4, 5
- Fatty acid activation: 4, 2
- Fatty acid synthesis: 4, 2
- NAD Metabolism: 4, 3
- Fatty Acid Degradation: 3, 3
- Oxidative Phosphorylation: 3, 5
- Fatty Acid Metabolism: 3, 0
- Pyrimidine catabolism: 3, 3
- Glyoxylate and dicarboxylate metabolism: 3, 1
- Central Metabolism: 3, 7
- Murein Biosynthesis: 3, 4
- PHAs Metabolism: 2, 0
- Tyrosine metabolism: 2, 1
- Sulfur metabolism: 2, 0
- ATP-driven transport: 2, 8
- Aromatic Compound degradation: 2, 0
- Pyrimidine metabolism: 2, 3
- Purine metabolism: 2, 1
- Folate biosynthesis: 2, 1
- Riboflavin metabolism: 2, 1
- Lysine metabolism: 2, 1
- Polyprenyl Metabolism: 2, 1
- Galactose metabolism: 2, 0
- Glyoxylate Metabolism: 2, 1
- Glycine, serine, alanine, and threonine metabolism: 2, 2
- Amino Acid Metabolism: 2, 3
- Biomass and maintenance functions: 2, 3
- Respiration: 2, 2
- Aromatic Compounds Degradation, B Ketoadipate pathway: 1, 0
- Benzoate degradation: 1, 1
- Nucleotides: 1, 1
- Thiamine metabolism: 1, 1
- IMP Biosynthesis: 1, 1
- Stickland Reaction: 1, 1
- Glycerolipid metabolism: 1, 1
- Phenylalanine, tyrosine and tryptophan biosynthesis: 1, 0
- Coenzymes and prosthetic groups: 1, 1
- Glutathione metabolism: 1, 0
- Butanoate metabolism: 1, 1
- Fatty acid elongation: 1, 2
- Starch and sucrose metabolism: 1, 1
- Nicotinate and nicotinamide metabolism: 1, 1
- Arabinogalactan biosynthesis: 1, 0
- Photorespiration/Glyoxylate Degredation: 1, 1
- TCA cycle: 1, 2
- Nucleotides and nucleic acids: 1, 1
- Vitamin B6 metabolism: 1, 1
- Raffinose Metabolism: 1, 1
- Glycogen and sucrose metabolism: 1, 0
- Oxidoreduction of electron transfer metabolites: 1, 0
- FUM transport: 1, 1
- Cofactor and Prosthetic Group Metabolism: 1, 2
- Tryptophan metabolism: 1, 2
- Aminosugar metabolism: 1, 1

Biomass reaction Biomass reaction: 0.000215957 10-Formyltetrahydrofolate + 0.497466 L-Alanine + 0.000215957 S-Adenosyl-L-methionine + 0.286451 L-Arginine + 0.233442 L-Asparagine + 0.233442 L-Aspartate + 52.4155 ATP + 0.00504062 Calcium + 0.00504062 Chloride + 0.000557809 Coenzyme A + 9.68419e-05 Co2+ + 0.129292 CTP + 0.000686609 Cu2+ + 0.0886878 L-Cysteine + 0.0253397 DATP + 0.0261638 DCTP + 0.0261638 DGTP + 0.0253397 DTTP + 0.000215957 Flavin adenine dinucleotide oxidized + 0.00650293 Fe2+ + 0.00756142 Fe3+ + 0.254849 L-Glutamine + 0.254849 L-Glutamate + 0.59329 Glycine + 0.208303 GTP + 47.0666 H2O + 0.0917461 L-Histidine + 0.281354 L-Isoleucine + 0.189029 Potassium + 0.436303 L-Leucine + 0.332324 L-Lysine + 0.148832 L-Methionine + 0.00840103 Magnesium + 0.000215957 5,10-Methylenetetrahydrofolate + 0.000669178 Mn2+ + 9.68419e-05 Menaquinol 8 + 0.00177318 Nicotinamide adenine dinucleotide + 0.000432883 Nicotinamide adenine dinucleotide phosphate + 0.179414 L-Phenylalanine + 0.214074 L-Proline + 0.000215957 Pyridoxal 5'-phosphate + 0.000215957 Riboflavin + 0.208977 L-Serine + 0.004201 Sulfate + 0.000215957 5,6,7,8-Tetrahydrofolate + 0.000215957 Thiamine diphosphate + 0.245675 L-Threonine + 0.0550478 L-Tryptophan + 0.133541 L-Tyrosine + 0.0968419 Undecaprenyl-diphospho-N-acetylmuramoyl-(N-acetylglucosamine)-L-ala-D-glu-meso-2,6-diaminopimeloyl-D-ala-D-ala + 0.139553 UTP + 0.409798 L-Valine + 0.000330231 Zinc => 52.2462 ADP + 52.2462 H+ + 52.242 Phosphate + 0.749462 Diphosphate